One subsystem of Pseudomonas_SEED_model (YongNie-PKU/GSMM-models), a genome-scale metabolic model of an organism or community that the file does not name: 20 reactions and 29 genes.
The model file names no subsystems; reactions are grouped by the subsystem or pathway that their identifiers have in BiGG, VMH, KEGG or MetaCyc, so a group may be only a fragment of its pathway.

reaction | equation | compartment | EC | gene rule | PMID
5-Amino-2-oxopentanoate:2-oxoglutarate aminotransferase | 2-Oxoglutarate + L-histidinol-phosphate ⇌ L-Glutamate + imidazole acetol-phosphate | cytosol_0 | 2.6.1.9 | ENSB:LN0uIZoEmu2JZCc and unknown gene | -
N-Formyl-L-glutamate amidohydrolase | H2O + N-Formyl-L-glutamate ⇌ L-Glutamate + Formate | cytosol_0 | 3.5.1.68 | ENSB:xfOY80ixZS0rc9n | -
N-Formimino-L-glutamate formiminohydrolase | L-Glutamate + Formamide → H2O + N-Formimino-L-glutamate | cytosol_0 | 3.5.3.8 | ENSB:njBAY58NAoWjfZl | -
N-Formimino-L-glutamate iminohydrolase | H2O + N-Formimino-L-glutamate ⇌ NH3 + N-Formyl-L-glutamate | cytosol_0 | 3.5.3.13 | ENSB:gd__lS5Su_4AEVU | -
5-Formiminotetrahydrofolate:L-glutamate N-formiminotransferase | L-Glutamate + 5-Formiminotetrahydrofolate ⇌ Tetrahydrofolate + N-Formimino-L-glutamate | cytosol_0 | 2.1.2.5 | ENSB:sW-q4Xdzl2WzYXd | -
1 5 phospho D ribosyl ATP diphosphate phospho alpha D ribosyl transferase | ATP + PRPP → PPi + H+ + Phosphoribosyl-ATP | cytosol_0 | 2.4.2.17 | ENSB:hc2uCyKaosafp95 and unknown gene | -
Phosphoribosyl-ATP pyrophosphohydrolase | H2O + Phosphoribosyl-ATP → PPi + 2 H+ + Phosphoribosyl-AMP | cytosol_0 | 3.6.1.31 | ENSB:CvkSJv8PaZn6w49 and ENSB:wpmKkzbtMIsm2TP | -
1-(5-phospho-D-ribosyl)-AMP 1,6-hydrolase | H2O + Phosphoribosyl-AMP ⇌ phosphoribosylformiminoaicar-phosphate | cytosol_0 | 3.5.4.19 | (ENSB:wpmKkzbtMIsm2TP and ENSB:CvkSJv8PaZn6w49) or ENSB:veQ1o0s39FdMHws | -
N 5 Phospho D ribosylformimino 5 amino 1 5 phospho D ribosyl 4 imidazolecarboxamide ketol isomerase | H+ + phosphoribosylformiminoaicar-phosphate ⇌ phosphoribulosylformimino-AICAR-phosphate | cytosol_0 | 5.3.1.16 | ENSB:w1beCBg3pacZt-F | -
Imidazole-glycerol-3-phosphate synthase | L-Glutamine + phosphoribulosylformimino-AICAR-phosphate → L-Glutamate + 2 H+ + D-erythro-imidazol-glycerol-phosphate + AICAR | cytosol_0 | 2.4.2.-, 4.1.3.-, 4.3.2.10 | unknown gene and ENSB:0288MVNfwNJuz8S | -
D-erythro-1-(Imidazol-4-yl)glycerol 3-phosphate hydro-lyase | D-erythro-imidazol-glycerol-phosphate → H2O + imidazole acetol-phosphate | cytosol_0 | 4.2.1.19 | ENSB:JHF7la_XqcPq0nU | -
L-Histidinol-phosphate phosphohydrolase | H2O + L-histidinol-phosphate → Phosphate + L-Histidinol | cytosol_0 | 3.1.3.15 | ENSB:FdofUKLLw7mpwUw or ENSB:fC5nsA3IgzedwnQ | -
L-Histidinol:NAD+ oxidoreductase | NAD + L-Histidinol ⇌ NADH + H+ + L-Histidinal | cytosol_0 | 1.1.1.23 | ENSB:MK0Vrty_M9t6pwa or ENSB:MK0Vrty_M9t6pwa | -
L-Histidinal:NAD+ oxidoreductase | H2O + NAD + L-Histidinal → NADH + 2 H+ + L-Histidine | cytosol_0 | 1.1.1.23 | ENSB:MK0Vrty_M9t6pwa or ENSB:MK0Vrty_M9t6pwa | -
L histidine ammonia lyase urocanate forming | L-Histidine → NH3 + Urocanate | cytosol_0 | 4.3.1.3 | ENSB:rdf47WJFE9vzpHc | -
4,5-Dihydro-4-oxo-5-imidazolepropanoate hydro-lyase | H+ + 4-Imidazolone-5-propanoate ⇌ H2O + Urocanate | cytosol_0 | 4.2.1.49 | ENSB:L9CZeR4HSrWyRPZ | -
L histidine carboxy lyase histamine forming | H+ + L-Histidine ⇌ CO2 + Histamine | cytosol_0 | 4.1.1.22, 4.1.1.28 | ENSB:M3SZZKuv3-WAuLM | -
beta-Alanyl-N(pai)-methyl-L-histidine hydrolase | H2O + Anserine ⇌ beta-Alanine + 1-Methylhistidine | cytosol_0 | 3.4.13.20, 3.4.13.5 | ENSB:uecSGccGNbTji5H | -
4-imidazolone-5-propanoate amidohydrolase | H2O + H+ + 4-Imidazolone-5-propanoate → N-Formimino-L-glutamate | cytosol_0 | 3.5.2.7 | ENSB:y4TyoJ9xUEkqg0- | -
Imidazole acetaldehyde:NAD+ oxidoreductase | H2O + NAD + Imidazole acetaldehyde → NADH + 2 H+ + 4-Imidazoleacetate | cytosol_0 | 1.2.1.3 | ENSB:KwThR248wSdX-AX or ENSB:lde7IiTHxbGjAi3 or ENSB:cvJtXze1g_wYa7i or ENSB:aT86pMj2N4Monb3 or ENSB:nsUcPu6pHuDV6Cs or ENSB:PwGPiPMU5P5ECVj or ENSB:6oyIBZUYpSvnXc3 or ENSB:8Q7-iTIONwn9Tju or ENSB:1RW2A54akGHpZNy | -

Genes: ENSB:LN0uIZoEmu2JZCc, ENSB:rdf47WJFE9vzpHc, ENSB:gd__lS5Su_4AEVU, ENSB:hc2uCyKaosafp95, ENSB:FdofUKLLw7mpwUw, ENSB:fC5nsA3IgzedwnQ, ENSB:MK0Vrty_M9t6pwa, ENSB:xfOY80ixZS0rc9n, ENSB:wpmKkzbtMIsm2TP, ENSB:CvkSJv8PaZn6w49, ENSB:veQ1o0s39FdMHws, ENSB:uecSGccGNbTji5H, ENSB:w1beCBg3pacZt-F, ENSB:y4TyoJ9xUEkqg0-, ENSB:0288MVNfwNJuz8S, ENSB:KwThR248wSdX-AX, ENSB:lde7IiTHxbGjAi3, ENSB:cvJtXze1g_wYa7i, ENSB:aT86pMj2N4Monb3, ENSB:nsUcPu6pHuDV6Cs, ENSB:PwGPiPMU5P5ECVj, ENSB:6oyIBZUYpSvnXc3, ENSB:8Q7-iTIONwn9Tju, ENSB:1RW2A54akGHpZNy, ENSB:njBAY58NAoWjfZl, ENSB:L9CZeR4HSrWyRPZ, ENSB:M3SZZKuv3-WAuLM, ENSB:JHF7la_XqcPq0nU, ENSB:sW-q4Xdzl2WzYXd

Subsystem: Histidine metabolism